Glycerophospholipid metabolism in Saccharomyces cerevisiae S288C
Subsystem of Model Exported from COBRA Toolbox (hongzhonglu/yeast_GEM_multi_omics_analysis), a genome-scale metabolic model of Saccharomyces cerevisiae S288C. It holds 74 reactions and 15 genes.

reaction | equation | compartment | EC | gene rule | PMID
r_0274: choline phosphate cytididyltransferase | choline phosphate + CTP + H+ → CDP-choline + diphosphate | cytoplasm | - | PCT1 | -
r_0491: glycerol-3-phosphate dehydrogenase (NAD) | dihydroxyacetone phosphate + H+ + NADH → glycerol 3-phosphate + NAD | cytoplasm | - | GPD1 or GPD2 | -
r_0885: phosphoethanolamine cytidyltransferase | CTP + H+ + O-phosphoethanolamine → CDP-ethanolamine + diphosphate | cytoplasm | - | ECT1 | -
r_2324: acyl dhap reductase (16:0), ER membrane | H+ + NADPH + acylglycerone phosphate (16:0) → NADP(+) + 1-acyl-sn-glycerol 3-phosphate (16:0) | cytoplasm | - | AYR1 | -
r_2325: acyl dhap reductase (16:1), ER membrane | H+ + NADPH + acylglycerone phosphate (16:1) → NADP(+) + 1-acyl-sn-glycerol 3-phosphate (16:1) | cytoplasm | - | AYR1 | -
r_2326: acyl dhap reductase (18:0), ER membrane | H+ + NADPH + acylglycerone phosphate (18:0) → NADP(+) + 1-acyl-sn-glycerol 3-phosphate (18:0) | cytoplasm | - | AYR1 | -
r_2327: acyl dhap reductase (18:1), ER membrane | H+ + NADPH + acylglycerone phosphate (18:1) → NADP(+) + 1-acyl-sn-glycerol 3-phosphate (18:1) | cytoplasm | - | AYR1 | -
r_2328: acyl dhap reductase (16:0), lipid particle | H+ + acylglycerone phosphate (16:0) + NADPH → 1-acyl-sn-glycerol 3-phosphate (16:0) + NADP(+) | cytoplasm | - | AYR1 | -
r_2329: acyl dhap reductase (16:1), lipid particle | H+ + acylglycerone phosphate (16:1) + NADPH → 1-acyl-sn-glycerol 3-phosphate (16:1) + NADP(+) | cytoplasm | - | AYR1 | -
r_2330: acyl dhap reductase (18:0), lipid particle | H+ + acylglycerone phosphate (18:0) + NADPH → 1-acyl-sn-glycerol 3-phosphate (18:0) + NADP(+) | cytoplasm | - | AYR1 | -
r_2331: acyl dhap reductase (18:1), lipid particle | H+ + acylglycerone phosphate (18:1) + NADPH → 1-acyl-sn-glycerol 3-phosphate (18:1) + NADP(+) | cytoplasm | - | AYR1 | -
r_2444: CDP-diacylglycerol synthase (1-16:0, 2-18:1), mitochondrial membrane | CTP + H+ + phosphatidate (1-16:0, 2-18:1) ⇌ diphosphate + CDP-diacylglycerol (1-16:0, 2-18:1) | cytoplasm | - | CDS1 | -
r_2449: PS synthase (1-18:1, 2-16:1), ER membrane | CDP-diacylglycerol (1-18:1, 2-16:1) + L-serine → 2 H+ + CMP + phosphatidyl-L-serine (1-18:1, 2-16:1) | cytoplasm | - | CHO1 | -
r_2451: PS synthase (1-16:1, 2-18:1), ER membrane | CDP-diacylglycerol (1-16:1, 2-18:1) + L-serine → 2 H+ + CMP + phosphatidyl-L-serine (1-16:1, 2-18:1) | cytoplasm | - | CHO1 | -
r_2452: PS synthase (1-18:0, 2-18:1), ER membrane | CDP-diacylglycerol (1-18:0, 2-18:1) + L-serine → 2 H+ + CMP + phosphatidyl-L-serine (1-18:0, 2-18:1) | cytoplasm | - | CHO1 | -
r_2453: PS synthase (1-18:1, 2-18:1), ER membrane | CDP-diacylglycerol (1-18:1, 2-18:1) + L-serine → 2 H+ + CMP + phosphatidyl-L-serine (1-18:1, 2-18:1) | cytoplasm | - | CHO1 | -
r_2464: PS decarboxylase (1-16:0, 2-16:1), mitochondrial membrane | phosphatidyl-L-serine (1-16:0, 2-16:1) → carbon dioxide + phosphatidylethanolamine (1-16:0, 2-16:1) | cytoplasm | - | PSD1 | -
r_2465: PS decarboxylase (1-16:1, 2-16:1), mitochondrial membrane | phosphatidyl-L-serine (1-16:1, 2-16:1) → carbon dioxide + phosphatidylethanolamine (1-16:1, 2-16:1) | cytoplasm | - | PSD1 | -
r_2466: PS decarboxylase (1-18:0, 2-16:1), mitochondrial membrane | phosphatidyl-L-serine (1-18:0, 2-16:1) → carbon dioxide + phosphatidylethanolamine (1-18:0, 2-16:1) | cytoplasm | - | PSD1 | -
r_2468: PS decarboxylase (1-16:0, 2-18:1), mitochondrial membrane | phosphatidyl-L-serine (1-16:0, 2-18:1) → carbon dioxide + phosphatidylethanolamine (1-16:0, 2-18:1) | cytoplasm | - | PSD1 | -
r_2488: PE methyltransferase (1-16:0, 2-16:1), ER membrane | phosphatidylethanolamine (1-16:0, 2-16:1) + S-adenosyl-L-methionine → H+ + S-adenosyl-L-homocysteine + phosphatidyl-N-methylethanolamine (1-16:0, 2-16:1) | cytoplasm | - | CHO2 or OPI3 | -
r_2496: phosphatidyl-N-methylethanolamine methyltransferase (1-16:0, 2-16:1), ER membrane | S-adenosyl-L-methionine + phosphatidyl-N-methylethanolamine (1-16:0, 2-16:1) → H+ + S-adenosyl-L-homocysteine + phosphatidyl-N,N-dimethylethanolamine (1-16:0, 2-16:1) | cytoplasm | - | OPI3 | -
r_2504: phosphatidyl-N,N-dimethylethanolamine methyltransferase (1-16:0, 2-16:1), ER membrane | S-adenosyl-L-methionine + phosphatidyl-N,N-dimethylethanolamine (1-16:0, 2-16:1) → H+ + S-adenosyl-L-homocysteine + phosphatidylcholine (1-16:0, 2-16:1) | cytoplasm | - | OPI3 | -
r_2489: PE methyltransferase (1-16:1, 2-16:1), ER membrane | S-adenosyl-L-methionine + phosphatidylethanolamine (1-16:1, 2-16:1) → H+ + S-adenosyl-L-homocysteine + phosphatidyl-N-methylethanolamine (1-16:1, 2-16:1) | cytoplasm | - | CHO2 or OPI3 | -
r_2490: PE methyltransferase (1-18:0, 2-16:1), ER membrane | S-adenosyl-L-methionine + phosphatidylethanolamine (1-18:0, 2-16:1) → H+ + S-adenosyl-L-homocysteine + phosphatidyl-N-methylethanolamine (1-18:0, 2-16:1) | cytoplasm | - | CHO2 or OPI3 | -
r_2498: phosphatidyl-N-methylethanolamine methyltransferase (1-18:0, 2-16:1), ER membrane | S-adenosyl-L-methionine + phosphatidyl-N-methylethanolamine (1-18:0, 2-16:1) → H+ + S-adenosyl-L-homocysteine + phosphatidyl-N,N-dimethylethanolamine (1-18:0, 2-16:1) | cytoplasm | - | OPI3 | -
r_2506: phosphatidyl-N,N-dimethylethanolamine methyltransferase (1-18:0, 2-16:1), ER membrane | S-adenosyl-L-methionine + phosphatidyl-N,N-dimethylethanolamine (1-18:0, 2-16:1) → H+ + S-adenosyl-L-homocysteine + phosphatidylcholine (1-18:0, 2-16:1) | cytoplasm | - | OPI3 | -
r_2491: PE methyltransferase (1-18:1, 2-16:1), ER membrane | S-adenosyl-L-methionine + phosphatidylethanolamine (1-18:1, 2-16:1) → H+ + S-adenosyl-L-homocysteine + phosphatidyl-N-methylethanolamine (1-18:1, 2-16:1) | cytoplasm | - | CHO2 or OPI3 | -
r_2492: PE methyltransferase (1-16:0, 2-18:1), ER membrane | S-adenosyl-L-methionine + phosphatidylethanolamine (1-16:0, 2-18:1) → H+ + S-adenosyl-L-homocysteine + phosphatidyl-N-methylethanolamine (1-16:0, 2-18:1) | cytoplasm | - | CHO2 or OPI3 | -
r_2500: phosphatidyl-N-methylethanolamine methyltransferase (1-16:0, 2-18:1), ER membrane | S-adenosyl-L-methionine + phosphatidyl-N-methylethanolamine (1-16:0, 2-18:1) → H+ + S-adenosyl-L-homocysteine + phosphatidyl-N,N-dimethylethanolamine (1-16:0, 2-18:1) | cytoplasm | - | OPI3 | -
r_2508: phosphatidyl-N,N-dimethylethanolamine methyltransferase (1-16:0, 2-18:1), ER membrane | S-adenosyl-L-methionine + phosphatidyl-N,N-dimethylethanolamine (1-16:0, 2-18:1) → H+ + S-adenosyl-L-homocysteine + phosphatidylcholine (1-16:0, 2-18:1) | cytoplasm | - | OPI3 | -
r_2493: PE methyltransferase (1-16:1, 2-18:1), ER membrane | S-adenosyl-L-methionine + phosphatidylethanolamine (1-16:1, 2-18:1) → H+ + S-adenosyl-L-homocysteine + phosphatidyl-N-methylethanolamine (1-16:1, 2-18:1) | cytoplasm | - | CHO2 or OPI3 | -
r_2494: PE methyltransferase (1-18:0, 2-18:1), ER membrane | S-adenosyl-L-methionine + phosphatidylethanolamine (1-18:0, 2-18:1) → H+ + S-adenosyl-L-homocysteine + phosphatidyl-N-methylethanolamine (1-18:0, 2-18:1) | cytoplasm | - | CHO2 or OPI3 | -
r_2495: PE methyltransferase (1-18:1, 2-18:1), ER membrane | S-adenosyl-L-methionine + phosphatidylethanolamine (1-18:1, 2-18:1) → H+ + S-adenosyl-L-homocysteine + phosphatidyl-N-methylethanolamine (1-18:1, 2-18:1) | cytoplasm | - | CHO2 or OPI3 | -
r_2512: DAG kinase (1-16:0, 2-16:1), ER membrane | H+ + diglyceride (1-16:0, 2-16:1) + CTP → phosphatidate (1-16:0, 2-16:1) + CDP | cytoplasm | - | DGK1 | -
r_2432: CDP-diacylglycerol synthase (1-16:0, 2-16:1), ER membrane | H+ + phosphatidate (1-16:0, 2-16:1) + CTP ⇌ diphosphate + CDP-diacylglycerol (1-16:0, 2-16:1) | cytoplasm | - | CDS1 | -
r_2446: PS synthase (1-16:0, 2-16:1), ER membrane | CDP-diacylglycerol (1-16:0, 2-16:1) + L-serine → 2 H+ + CMP + phosphatidyl-L-serine (1-16:0, 2-16:1) | cytoplasm | - | CHO1 | -
r_2513: DAG kinase (1-16:1, 2-16:1), ER membrane | H+ + diglyceride (1-16:1, 2-16:1) + CTP → phosphatidate (1-16:1, 2-16:1) + CDP | cytoplasm | - | DGK1 | -
r_2433: CDP-diacylglycerol synthase (1-16:1, 2-16:1), ER membrane | H+ + phosphatidate (1-16:1, 2-16:1) + CTP ⇌ diphosphate + CDP-diacylglycerol (1-16:1, 2-16:1) | cytoplasm | - | CDS1 | -
r_2447: PS synthase (1-16:1, 2-16:1), ER membrane | CDP-diacylglycerol (1-16:1, 2-16:1) + L-serine → 2 H+ + CMP + phosphatidyl-L-serine (1-16:1, 2-16:1) | cytoplasm | - | CHO1 | -
r_2514: DAG kinase (1-18:0, 2-16:1), ER membrane | H+ + diglyceride (1-18:0, 2-16:1) + CTP → phosphatidate (1-18:0, 2-16:1) + CDP | cytoplasm | - | DGK1 | -
r_2434: CDP-diacylglycerol synthase (1-18:0, 2-16:1), ER membrane | H+ + phosphatidate (1-18:0, 2-16:1) + CTP ⇌ diphosphate + CDP-diacylglycerol (1-18:0, 2-16:1) | cytoplasm | - | CDS1 | -
r_2448: PS synthase (1-18:0, 2-16:1), ER membrane | CDP-diacylglycerol (1-18:0, 2-16:1) + L-serine → 2 H+ + CMP + phosphatidyl-L-serine (1-18:0, 2-16:1) | cytoplasm | - | CHO1 | -
r_2515: DAG kinase (1-18:1, 2-16:1), ER membrane | H+ + diglyceride (1-18:1, 2-16:1) + CTP → phosphatidate (1-18:1, 2-16:1) + CDP | cytoplasm | - | DGK1 | -
r_2516: DAG kinase (1-16:0, 2-18:1), ER membrane | H+ + diglyceride (1-16:0, 2-18:1) + CTP → phosphatidate (1-16:0, 2-18:1) + CDP | cytoplasm | - | DGK1 | -
r_2436: CDP-diacylglycerol synthase (1-16:0, 2-18:1), ER membrane | H+ + phosphatidate (1-16:0, 2-18:1) + CTP ⇌ diphosphate + CDP-diacylglycerol (1-16:0, 2-18:1) | cytoplasm | - | CDS1 | -
r_2450: PS synthase (1-16:0, 2-18:1), ER membrane | CDP-diacylglycerol (1-16:0, 2-18:1) + L-serine → 2 H+ + CMP + phosphatidyl-L-serine (1-16:0, 2-18:1) | cytoplasm | - | CHO1 | -
r_2517: DAG kinase (1-16:1, 2-18:1), ER membrane | H+ + diglyceride (1-16:1, 2-18:1) + CTP → phosphatidate (1-16:1, 2-18:1) + CDP | cytoplasm | - | DGK1 | -
r_2518: DAG kinase (1-18:0, 2-18:1), ER membrane | H+ + diglyceride (1-18:0, 2-18:1) + CTP → phosphatidate (1-18:0, 2-18:1) + CDP | cytoplasm | - | DGK1 | -
r_2519: DAG kinase (1-18:1, 2-18:1), ER membrane | H+ + diglyceride (1-18:1, 2-18:1) + CTP → phosphatidate (1-18:1, 2-18:1) + CDP | cytoplasm | - | DGK1 | -
r_2528: cholinephosphotransferase (1-16:0, 2-16:1), ER membrane | diglyceride (1-16:0, 2-16:1) + CDP-choline → H+ + CMP + phosphatidylcholine (1-16:0, 2-16:1) | cytoplasm | - | EPT1 or CPT1 | -
r_2529: cholinephosphotransferase (1-16:1, 2-16:1), ER membrane | diglyceride (1-16:1, 2-16:1) + CDP-choline → H+ + CMP + phosphatidylcholine (1-16:1, 2-16:1) | cytoplasm | - | EPT1 or CPT1 | -
r_2530: cholinephosphotransferase (1-18:0, 2-16:1), ER membrane | diglyceride (1-18:0, 2-16:1) + CDP-choline → H+ + CMP + phosphatidylcholine (1-18:0, 2-16:1) | cytoplasm | - | EPT1 or CPT1 | -
r_2531: cholinephosphotransferase (1-18:1, 2-16:1), ER membrane | diglyceride (1-18:1, 2-16:1) + CDP-choline → H+ + CMP + phosphatidylcholine (1-18:1, 2-16:1) | cytoplasm | - | EPT1 or CPT1 | -
r_2532: cholinephosphotransferase (1-16:0, 2-18:1), ER membrane | diglyceride (1-16:0, 2-18:1) + CDP-choline → H+ + CMP + phosphatidylcholine (1-16:0, 2-18:1) | cytoplasm | - | EPT1 or CPT1 | -
r_2533: cholinephosphotransferase (1-16:1, 2-18:1), ER membrane | diglyceride (1-16:1, 2-18:1) + CDP-choline → H+ + CMP + phosphatidylcholine (1-16:1, 2-18:1) | cytoplasm | - | EPT1 or CPT1 | -
r_2534: cholinephosphotransferase (1-18:0, 2-18:1), ER membrane | diglyceride (1-18:0, 2-18:1) + CDP-choline → H+ + CMP + phosphatidylcholine (1-18:0, 2-18:1) | cytoplasm | - | EPT1 or CPT1 | -
r_2535: cholinephosphotransferase (1-18:1, 2-18:1), ER membrane | diglyceride (1-18:1, 2-18:1) + CDP-choline → H+ + CMP + phosphatidylcholine (1-18:1, 2-18:1) | cytoplasm | - | EPT1 or CPT1 | -
r_2812: lysoPC acyltransferase (1-16:0, 2-16:1), mitochondrial membrane | 1-acylglycerophosphocholine (16:0) + palmitoleoyl-CoA(4-) → phosphatidylcholine (1-16:0, 2-16:1) + coenzyme A | cytoplasm | - | - | -
r_2813: lysoPC acyltransferase (1-16:0, 2-18:1), mitochondrial membrane | 1-acylglycerophosphocholine (16:0) + oleoyl-CoA → phosphatidylcholine (1-16:0, 2-18:1) + coenzyme A | cytoplasm | - | - | -
r_2814: lysoPC acyltransferase (1-16:1, 2-16:1), mitochondrial membrane | 1-acylglycerophosphocholine (16:1) + palmitoleoyl-CoA(4-) → phosphatidylcholine (1-16:1, 2-16:1) + coenzyme A | cytoplasm | - | - | -
r_2815: lysoPC acyltransferase (1-16:1, 2-18:1), mitochondrial membrane | 1-acylglycerophosphocholine (16:1) + oleoyl-CoA → phosphatidylcholine (1-16:1, 2-18:1) + coenzyme A | cytoplasm | - | - | -
r_2816: lysoPC acyltransferase (1-18:0, 2-16:1), mitochondrial membrane | 1-acylglycerophosphocholine (18:0) + palmitoleoyl-CoA(4-) → phosphatidylcholine (1-18:0, 2-16:1) + coenzyme A | cytoplasm | - | - | -
r_2817: lysoPC acyltransferase (1-18:0, 2-18:1), mitochondrial membrane | 1-acylglycerophosphocholine (18:0) + oleoyl-CoA → phosphatidylcholine (1-18:0, 2-18:1) + coenzyme A | cytoplasm | - | - | -
r_2818: lysoPC acyltransferase (1-18:1, 2-16:1), mitochondrial membrane | 1-acylglycerophosphocholine (18:1) + palmitoleoyl-CoA(4-) → phosphatidylcholine (1-18:1, 2-16:1) + coenzyme A | cytoplasm | - | - | -
r_2819: lysoPC acyltransferase (1-18:1, 2-18:1), mitochondrial membrane | 1-acylglycerophosphocholine (18:1) + oleoyl-CoA → phosphatidylcholine (1-18:1, 2-18:1) + coenzyme A | cytoplasm | - | - | -
r_3098: PG phospholipase C (1-16:0, 2-16:1), mitochondrial membrane | H2O + phosphatidylglycerol (1-16:0, 2-16:1) → 2 H+ + glycerol 3-phosphate + diglyceride (1-16:0, 2-16:1) | cytoplasm | - | PGC1 | -
r_3099: PG phospholipase C (1-16:1, 2-16:1), mitochondrial membrane | H2O + phosphatidylglycerol (1-16:1, 2-16:1) → 2 H+ + glycerol 3-phosphate + diglyceride (1-16:1, 2-16:1) | cytoplasm | - | PGC1 | -
r_3100: PG phospholipase C (1-18:0, 2-16:1), mitochondrial membrane | H2O + phosphatidylglycerol (1-18:0, 2-16:1) → 2 H+ + glycerol 3-phosphate + diglyceride (1-18:0, 2-16:1) | cytoplasm | - | PGC1 | -
r_3101: PG phospholipase C (1-18:1, 2-16:1), mitochondrial membrane | H2O + phosphatidylglycerol (1-18:1, 2-16:1) → 2 H+ + glycerol 3-phosphate + diglyceride (1-18:1, 2-16:1) | cytoplasm | - | PGC1 | -
r_3102: PG phospholipase C (1-16:0, 2-18:1), mitochondrial membrane | H2O + phosphatidylglycerol (1-16:0, 2-18:1) → 2 H+ + glycerol 3-phosphate + diglyceride (1-16:0, 2-18:1) | cytoplasm | - | PGC1 | -
r_3103: PG phospholipase C (1-16:1, 2-18:1), mitochondrial membrane | H2O + phosphatidylglycerol (1-16:1, 2-18:1) → 2 H+ + glycerol 3-phosphate + diglyceride (1-16:1, 2-18:1) | cytoplasm | - | PGC1 | -
r_0490: glycerol-3-phosphate dehydrogenase (fad) | FAD + glycerol 3-phosphate + H+ → dihydroxyacetone phosphate + FADH2 | cytoplasm | - | GUT2 | -
r_0492: glycerol-3-phosphate dehydrogenase (NAD) | dihydroxyacetone phosphate + H+ + NADH → glycerol 3-phosphate + NAD | cytoplasm | - | GPD2 | -